Cardiolipin Biosynthesis CL(a-13:0/i-13:0/i-20:0/i-17:0)[rac] (SMP0472514, PW493431)

Organism: Mus musculus
Category: Metabolite Pathway / Metabolic
Propagated by homology from PW387309

Summary:
Cardiolipin (CL) is an important component of the inner mitochondrial membrane where it constitutes about 20% of the total lipid composition. It is essential for the optimal function of numerous enzymes that are involved in mitochondrial energy metabolism (Wikipedia). Cardiolipin biosynthesis occurs mainly in the mitochondria, but there also exists an alternative synthesis route for CDP-diacylglycerol that takes place in the endoplasmic reticulum. This second route may supplement this pathway. All membrane-localized enzymes are coloured dark green in the image. First, dihydroxyacetone phosphate (or glycerone phosphate) from glycolysis is used by the cytosolic enzyme glycerol-3-phosphate dehydrogenase [NAD(+)] to synthesize sn-glycerol 3-phosphate. Second, the mitochondrial outer membrane enzyme glycerol-3-phosphate acyltransferase esterifies an acyl-group to the sn-1 position of sn-glycerol 3-phosphate to form 1-acyl-sn-glycerol 3-phosphate (lysophosphatidic acid or LPA). Third, the enzyme 1-acyl-sn-glycerol-3-phosphate acyltransferase converts LPA into phosphatidic acid (PA or 1,2-diacyl-sn-glycerol 3-phosphate) by esterifying an acyl-group to the sn-2 position of the glycerol backbone. PA is then transferred to the inner mitochondrial membrane to continue cardiolipin synthesis. Fourth, magnesium-dependent phosphatidate cytidylyltransferase catalyzes the conversion of PA into CDP-diacylglycerol. Fifth, CDP-diacylglycerol--glycerol-3-phosphate 3-phosphatidyltransferase synthesizes phosphatidylglycerophosphate (PGP). Sixth, phosphatidylglycerophosphatase and protein-tyrosine phosphatase dephosphorylates PGP to form phosphatidylglycerol (PG). Last, cardiolipin synthase catalyzes the synthesis of cardiolipin by transferring a phosphatidyl group from a second CDP-diacylglycerol to PG. It requires a divalent metal cation cofactor.

Reactions among these elements:
1. Dihydroxyacetone phosphate + NADH => Glycerol 3-phosphate + NAD; enzyme: Glycerol-3-phosphate dehydrogenase [NAD(+)], cytoplasmic (Gpd1)
2. Anteisotridecanoyl-CoA + Glycerol 3-phosphate => Coenzyme A + LysoPA(a-13:0/0:0); enzyme: Glycerol-3-phosphate acyltransferase
3. LysoPA(a-13:0/0:0) + Isotridecanoyl-CoA => PA(a-13:0/i-13:0) + Coenzyme A; enzyme: 1-Acyl-sn-glycerol-3-phosphate acyltransferase epsilon
4. Cytidine triphosphate + PA(a-13:0/i-13:0) => Pyrophosphate + CDP-DG(a-13:0/i-13:0); enzyme: Phosphatidate cytidylyltransferase 2
5. CDP-DG(a-13:0/i-13:0) + Glycerol 3-phosphate => PGP(a-13:0/i-13:0) + Cytidine monophosphate; enzyme: CDP-diacylglycerol--glycerol-3-phosphate 3-phosphatidyltransferase, mitochondrial

Proteins:
Glycerol-3-phosphate dehydrogenase [NAD(+)], cytoplasmic (Gpd1, P13707); Glycerol-3-phosphate dehydrogenase [NAD(+)], cytoplasmic (Gpd1, Q5DTS5); 1-Acyl-sn-glycerol-3-phosphate acyltransferase epsilon (Agpat5, Q9D1E8); 1-acyl-sn-glycerol-3-phosphate acyltransferase epsilon (Agpat5, Q8CGN6); Phosphatidate cytidylyltransferase 2 (Cds2, Q99L43); Phosphatidate cytidylyltransferase 2 (Cds2, Q6NSU1); CDP-diacylglycerol--glycerol-3-phosphate 3-phosphatidyltransferase, mitochondrial (Pgs1, Q8BHF7); CDP-diacylglycerol--glycerol-3-phosphate 3-phosphatidyltransferase, mitochondrial (Pgs1, Q8R4R7); Phosphatidylglycerophosphatase and protein-tyrosine phosphatase 1 (Ptpmt1, Q66GT5); Phosphatidylglycerophosphatase and protein-tyrosine phosphatase 1 (Ptpmt1, Q9D622); Glycerol-3-phosphate acyltransferase; Cardiolipin synthase

Genes in the diagram:
Gpam, Crls1

Metabolites:
Anteisotridecanoyl-CoA; CDP-DG(a-13:0/i-13:0); CDP-DG(i-20:0/i-17:0); Coenzyme A; Cytidine monophosphate; Cytidine triphosphate; Dihydroxyacetone phosphate; Glycerol 3-phosphate; Hydrogen Ion; Isotridecanoyl-CoA; LysoPA(a-13:0/0:0); NAD; NADH; PA(a-13:0/i-13:0); PG(16:0/16:0); PGP(a-13:0/i-13:0); Phosphate; Pyrophosphate; Water

References:
PMID 3027100, PMID 3755721, PMID 3015943, PMID 1721057, PMID 16682971, PMID 16141072